Cardiolipin Biosynthesis CL(10:0/12:0/14:0/i-18:0) (SMP0176514, PW178206)

Organism: Homo sapiens
Category: Metabolic

Reactions among these elements:
1. Dihydroxyacetone phosphate + NADH => Glycerol 3-phosphate + NAD; catalysed by Glycerol-3-phosphate dehydrogenase [NAD(+)], cytoplasmic (GPD1)
2. Decanoyl-CoA + Glycerol 3-phosphate => Coenzyme A + LysoPA(10:0/0:0); catalysed by Glycerol-3-phosphate acyltransferase (GPAM), glycerol-3-phosphate acyltransferase
3. LysoPA(10:0/0:0) + Lauroyl-CoA => Coenzyme A + PA(10:0/12:0); catalysed by 1-Acyl-sn-glycerol-3-phosphate acyltransferase epsilon

Proteins:
Glycerol-3-phosphate dehydrogenase [NAD(+)], cytoplasmic (GPD1, P21695); 1-Acyl-sn-glycerol-3-phosphate acyltransferase epsilon (AGPAT5, Q9NUQ2); Phosphatidate cytidylyltransferase 2 (CDS2, O95674); CDP-diacylglycerol--glycerol-3-phosphate 3-phosphatidyltransferase, mitochondrial (PGS1, Q32NB8); Phosphatidylglycerophosphatase and protein-tyrosine phosphatase 1 (PTPMT1, Q8WUK0); Cardiolipin synthase (CRLS1, Q9UJA2); Glycerol-3-phosphate acyltransferase

Genes in the diagram:
GPAM

Metabolites:
CDP-DG(10:0/12:0); Coenzyme A; Cytidine monophosphate; Cytidine triphosphate; Decanoyl-CoA; Dihydroxyacetone phosphate; Glycerol 3-phosphate; Hydrogen Ion; Lauroyl-CoA; LysoPA(10:0/0:0); NAD; NADH; PA(10:0/12:0); PG(16:0/16:0); PGP(10:0/12:0); Phosphate; Pyrophosphate; Water

Summary:
Cardiolipin (CL) is an important component of the inner mitochondrial membrane where it constitutes about 20% of the total lipid composition. It is essential for the optimal function of numerous enzymes that are involved in mitochondrial energy metabolism (Wikipedia). Cardiolipin biosynthesis occurs mainly in the mitochondria, but there also exists an alternative synthesis route for CDP-diacylglycerol that takes place in the endoplasmic reticulum. This second route may supplement this pathway. All membrane-localized enzymes are coloured dark green in the image. First, dihydroxyacetone phosphate (or glycerone phosphate) from glycolysis is used by the cytosolic enzyme glycerol-3-phosphate dehydrogenase [NAD(+)] to synthesize sn-glycerol 3-phosphate. Second, the mitochondrial outer membrane enzyme glycerol-3-phosphate acyltransferase esterifies an acyl-group to the sn-1 position of sn-glycerol 3-phosphate to form 1-acyl-sn-glycerol 3-phosphate (lysophosphatidic acid or LPA). Third, the enzyme 1-acyl-sn-glycerol-3-phosphate acyltransferase converts LPA into phosphatidic acid (PA or 1,2-diacyl-sn-glycerol 3-phosphate) by esterifying an acyl-group to the sn-2 position of the glycerol backbone. PA is then transferred to the inner mitochondrial membrane to continue cardiolipin synthesis. Fourth, magnesium-dependent phosphatidate cytidylyltransferase catalyzes the conversion of PA into CDP-diacylglycerol. Fifth, CDP-diacylglycerol--glycerol-3-phosphate 3-phosphatidyltransferase synthesizes phosphatidylglycerophosphate (PGP). Sixth, phosphatidylglycerophosphatase and protein-tyrosine phosphatase dephosphorylates PGP to form phosphatidylglycerol (PG). Last, cardiolipin synthase catalyzes the synthesis of cardiolipin by transferring a phosphatidyl group from a second CDP-diacylglycerol to PG. It requires a divalent metal cation cofactor.

References:
PMID 16678169, PMID 21173190, PMID 22409430, PMID 16460752, PMID 24549054, PMID 7772607, PMID 14702039, PMID 17974005